Zeatin biosynthesis in Bacillus cereus m1550
Subsystem of AGORA2 Bacillus cereus m1550, a genome-scale metabolic model of Bacillus cereus m1550, version 2.01. It holds 3 reactions and 3 genes.

- ATP + Dimethylallyl diphosphate + H+ ⇌ Isopentenyladenosine-5-triphosphate + Diphosphate in the cytosol. 2-Isopentenyl-diphosphate:ATP delta2-isopentenyltransferase, encoded by WP_002164656.1 or BCERE0011_RS00120.
- ADP + Dimethylallyl diphosphate + H+ ⇌ Isopnetenyladenosine-5-diphosphate + Diphosphate in the cytosol. 2-Isopentenyl-diphosphate:ADP delta2-isopentenyltransferase, encoded by BCERE0011_RS00120 or WP_002164656.1.
- 2-[(2R,5Z)-2-Carboxy-4-methylthiazol-5(2H)-ylidene]ethyl phosphate ⇌ 4-Methyl-5-[2-(phosphonooxy)ethyl]-1,3-thiazole-2-carboxylate in the cytosol. Thiazole tautomerase (TenI), encoded by 526969.3.353_3.peg.

Genes: WP_002164656.1, BCERE0011_RS00120, 526969.3.353_3.peg